Arginine and proline metabolism in Mycoplasma pneumoniae PI 1428
Subsystem of AGORA2 Mycoplasma pneumoniae PI 1428, a genome-scale metabolic model of Mycoplasma pneumoniae PI 1428, version 2.01. It holds 5 reactions and 8 genes.
Reactions are grouped by the subsystem they have in other AGORA2 strains.

- L-arginine + H2O => L-citrulline + Ammonium in the cytoplasm. Arginine deiminase (EC 3.5.3.6), encoded by C897_RS01750 or WP_036453192.1 or C897_RS01755 or WP_010874661.1 or C897_RS03215 or C897_RS03215 or WP_010874661.1 or C897_RS01755 or WP_036453192.1 or C897_RS01750.
- L-arginine + H2O <=> L-citrulline + Ammonium in the cytoplasm. arginine deiminase (EC 3.5.3.6), no gene assigned.
- ATP + CO2 + Ammonium <=> ADP + Carbamoyl phosphate + 2 H+ in the cytoplasm. Carbamate kinase (EC 2.7.2.2), encoded by C897_RS01765.
- N(2)-acetyl-L-ornithine + Carbamoyl phosphate => N-Acetyl-L-citrulline + phosphate in the cytoplasm. N-acetylornithine carbamoyltransferase (EC 2.1.3.9), encoded by WP_010874439.1 or C897_RS00455.
- 2 H2O + 2 H+ + N2-Succinyl-L-arginine => CO2 + 2 Ammonium + N2-Succinyl-L-ornithine in the cytoplasm. Succinylarginine dihydrolase (EC 2.6.1.69), encoded by C897_RS01750 or WP_010874661.1 or WP_036453192.1 or C897_RS01755 or C897_RS03215.